A KEGG organism pathway
Organism: Achromobacter sp. PD1 (Prokaryotes > Bacteria > Betaproteobacteria > Achromobacter)
Genes are placed on KEGG's reference pathway by orthology. The organism may not use every step.
Only part of this genome's gene assignments is listed here.

Reaction sequence 1 (genes listed for only part of it):
1. Pyruvate <=> (S)-2-Acetolactate. (S)-2-Acetolactate + CO2 <=> 2 Pyruvate (R00226, EC 2.2.1.6). Catalysed by acetolactate synthase I/III small subunit: ilvN (ACM1PE_02025).
2. (S)-2-Acetolactate <=> 3-Hydroxy-3-methyl-2-oxobutanoic acid (R05071, EC 1.1.1.86). Catalysed by ketol-acid reductoisomerase: ilvC (ACM1PE_02030).
3. 3-Hydroxy-3-methyl-2-oxobutanoic acid <=> (R)-2,3-Dihydroxy-3-methylbutanoate. (R)-2,3-Dihydroxy-3-methylbutanoate + NADP+ <=> 3-Hydroxy-3-methyl-2-oxobutanoic acid + NADPH + H+ (R04440, EC 1.1.1.86). Catalysed by ketol-acid reductoisomerase: ilvC.
  Alternative to steps 2-3: (S)-2-Acetolactate => (R)-2,3-Dihydroxy-3-methylbutanoate. (R)-2,3-Dihydroxy-3-methylbutanoate + NADP+ <=> (S)-2-Acetolactate + NADPH + H+ (R04439, EC 1.1.1.86). Catalysed by ketol-acid reductoisomerase: ilvC.
4. (R)-2,3-Dihydroxy-3-methylbutanoate <=> 3-Methyl-2-oxobutanoic acid. (R)-2,3-Dihydroxy-3-methylbutanoate <=> 3-Methyl-2-oxobutanoic acid + H2O (R04441, EC 4.2.1.9). Catalysed by dihydroxy-acid dehydratase: ilvD (ACM1PE_32050), ilvD (ACM1PE_33020).
5. 3-Methyl-2-oxobutanoic acid <=> L-Valine. Reaction R01214.
6. New starting compound: 2-Oxobutanoate <=> (S)-2-Aceto-2-hydroxybutanoate. Pyruvate + 2-Oxobutanoate <=> (S)-2-Aceto-2-hydroxybutanoate + CO2 (R08648, EC 2.2.1.6). Catalysed by acetolactate synthase I/III small subunit: ilvN.
7. (S)-2-Aceto-2-hydroxybutanoate <=> (R)-3-Hydroxy-3-methyl-2-oxopentanoate (R05069, EC 1.1.1.86). Catalysed by ketol-acid reductoisomerase: ilvC.
8. (R)-3-Hydroxy-3-methyl-2-oxopentanoate <=> (R)-2,3-Dihydroxy-3-methylpentanoate. (R)-2,3-Dihydroxy-3-methylpentanoate + NADP+ <=> (R)-3-Hydroxy-3-methyl-2-oxopentanoate + NADPH + H+ (R05068, EC 1.1.1.86). Catalysed by ketol-acid reductoisomerase: ilvC.
9. (R)-2,3-Dihydroxy-3-methylpentanoate <=> (S)-3-Methyl-2-oxopentanoic acid. (R)-2,3-Dihydroxy-3-methylpentanoate <=> (S)-3-Methyl-2-oxopentanoic acid + H2O (R05070, EC 4.2.1.9). Catalysed by dihydroxy-acid dehydratase: ilvD.
10. (S)-3-Methyl-2-oxopentanoic acid <=> L-Isoleucine. Reaction R02199.

Reaction sequence 2 (genes listed for only part of it):
1. Acetyl-CoA + Oxaloacetate <=> Citrate. Citrate + CoA <=> Acetyl-CoA + H2O + Oxaloacetate (R00351, EC 2.3.3.1, 2.3.3.5). Catalysed by citrate synthase: gltA (ACM1PE_03950); 2-methylcitrate synthase: prpC (ACM1PE_03905).
2. Citrate <=> cis-Aconitate. Citrate <=> cis-Aconitate + H2O (R01325, EC 4.2.1.3). Catalysed by aconitate hydratase 2 / 2-methylisocitrate dehydratase: acnB (ACM1PE_17910); aconitate hydratase A / 2-methylisocitrate dehydratase: acnA (ACM1PE_17985).
3. cis-Aconitate <=> Isocitrate. Isocitrate <=> cis-Aconitate + H2O (R01900, EC 4.2.1.3). Catalysed by aconitate hydratase 2 / 2-methylisocitrate dehydratase: acnB; aconitate hydratase A / 2-methylisocitrate dehydratase: acnA.
4. Isocitrate <=> Glyoxylate. Isocitrate <=> Succinate + Glyoxylate (R00479, EC 4.1.3.1). Catalysed by isocitrate/methylisocitrate lyase: aceA (ACM1PE_17670).
5. Acetyl-CoA + Glyoxylate => (S)-Malate. Reaction R00472 or R00473 then R10612.
6. (S)-Malate <=> Oxaloacetate. Reaction R00342.

Reaction sequence 3:
1. 3-Methyl-2-oxobutanoic acid + Acetyl-CoA <=> alpha-Isopropylmalate. alpha-Isopropylmalate + CoA <=> Acetyl-CoA + 3-Methyl-2-oxobutanoic acid + H2O (R01213, EC 2.3.3.13). Catalysed by 2-isopropylmalate synthase: leuA (ACM1PE_28340).
2. alpha-Isopropylmalate <=> (2R,3S)-3-Isopropylmalate. alpha-Isopropylmalate <=> 2-Isopropylmaleate + H2O (R03968, EC 4.2.1.33). Catalysed by 3-isopropylmalate/(R)-2-methylmalate dehydratase large subunit: leuC (ACM1PE_06675); 3-isopropylmalate/(R)-2-methylmalate dehydratase small subunit: leuD (ACM1PE_06680). Then: (2R,3S)-3-Isopropylmalate <=> 2-Isopropylmaleate + H2O (R04001, EC 4.2.1.33). Catalysed by 3-isopropylmalate/(R)-2-methylmalate dehydratase large subunit: leuC; 3-isopropylmalate/(R)-2-methylmalate dehydratase small subunit: leuD.
3. (2R,3S)-3-Isopropylmalate => 4-Methyl-2-oxopentanoate. (2R,3S)-3-Isopropylmalate + NAD+ <=> (2S)-2-Isopropyl-3-oxosuccinate + NADH + H+ (R04426, EC 1.1.1.85). Catalysed by 3-isopropylmalate dehydrogenase: leuB (ACM1PE_06685). Then: 4-Methyl-2-oxopentanoate + CO2 <=> (2S)-2-Isopropyl-3-oxosuccinate (R01652). Non-enzymatic.

Reaction sequence 4:
1. Chorismate <=> Prephenate (R01715, EC 5.4.99.5). Catalysed by chorismate mutase / prephenate dehydratase: pheA (ACM1PE_04370).
2. Prephenate <=> Phenylpyruvate. Prephenate <=> Phenylpyruvate + H2O + CO2 (R01373, EC 4.2.1.51). Catalysed by chorismate mutase / prephenate dehydratase: pheA.
3. Phenylpyruvate <=> L-Phenylalanine. L-Phenylalanine + 2-Oxoglutarate <=> Phenylpyruvate + L-Glutamate (R00694, EC 2.6.1.9). Catalysed by histidinol-phosphate aminotransferase: hisC (ACM1PE_04375), hisC (ACM1PE_06370), hisC (ACM1PE_24690), hisC (ACM1PE_28080).

Reaction sequence 5 (genes listed for only part of it):
1. L-Aspartate <=> 4-Phospho-L-aspartate. Reaction R00480.
2. 4-Phospho-L-aspartate <=> L-Aspartate 4-semialdehyde. L-Aspartate 4-semialdehyde + Orthophosphate + NADP+ <=> 4-Phospho-L-aspartate + NADPH + H+ (R02291, EC 1.2.1.11). Catalysed by aspartate-semialdehyde dehydrogenase: asd (ACM1PE_06690).
3. L-Aspartate 4-semialdehyde <=> (2S,4S)-4-Hydroxy-2,3,4,5-tetrahydrodipicolinate. L-Aspartate 4-semialdehyde + Pyruvate <=> (2S,4S)-4-Hydroxy-2,3,4,5-tetrahydrodipicolinate + H2O (R10147, EC 4.3.3.7). Catalysed by 4-hydroxy-tetrahydrodipicolinate synthase: dapA (ACM1PE_19060).
4. (2S,4S)-4-Hydroxy-2,3,4,5-tetrahydrodipicolinate <=> 2,3,4,5-Tetrahydrodipicolinate. 2,3,4,5-Tetrahydrodipicolinate + NAD+ + H2O <=> (2S,4S)-4-Hydroxy-2,3,4,5-tetrahydrodipicolinate + NADH + H+ (R04198, EC 1.17.1.8). Catalysed by 4-hydroxy-tetrahydrodipicolinate reductase: dapB (ACM1PE_01655). Alternatively: 2,3,4,5-Tetrahydrodipicolinate + NADP+ + H2O <=> (2S,4S)-4-Hydroxy-2,3,4,5-tetrahydrodipicolinate + NADPH + H+ (R04199, EC 1.17.1.8). Catalysed by 4-hydroxy-tetrahydrodipicolinate reductase: dapB.
5. 2,3,4,5-Tetrahydrodipicolinate <=> LL-2,6-Diaminoheptanedioate. Reaction R07613.
6. LL-2,6-Diaminoheptanedioate <=> meso-2,6-Diaminoheptanedioate (R02735, EC 5.1.1.7). Catalysed by diaminopimelate epimerase: dapF (ACM1PE_30200).
7. meso-2,6-Diaminoheptanedioate <=> L-Lysine. Reaction R00451.

Reaction sequence 6 (genes listed for only part of it):
1. Phosphoenolpyruvate + D-Erythrose 4-phosphate <=> 2-Dehydro-3-deoxy-D-arabino-heptonate 7-phosphate. Phosphoenolpyruvate + D-Erythrose 4-phosphate + H2O <=> 2-Dehydro-3-deoxy-D-arabino-heptonate 7-phosphate + Orthophosphate (R01826, EC 2.5.1.54). Catalysed by 3-deoxy-7-phosphoheptulonate synthase: aroG (ACM1PE_05325).
2. 2-Dehydro-3-deoxy-D-arabino-heptonate 7-phosphate <=> 3-Dehydroquinate. 2-Dehydro-3-deoxy-D-arabino-heptonate 7-phosphate <=> 3-Dehydroquinate + Orthophosphate (R03083, EC 4.2.3.4). Catalysed by 3-dehydroquinate synthase: aroB (ACM1PE_29725).
3. 3-Dehydroquinate <=> 3-Dehydroshikimate. 3-Dehydroquinate <=> 3-Dehydroshikimate + H2O (R03084, EC 4.2.1.10). Catalysed by 3-dehydroquinate dehydratase II: aroQ (ACM1PE_32310).
4. 3-Dehydroshikimate <=> Shikimate. Reaction R02413.
5. Shikimate <=> Shikimate 3-phosphate. Reaction R02412.
6. Shikimate 3-phosphate <=> 5-O-(1-Carboxyvinyl)-3-phosphoshikimate. Phosphoenolpyruvate + Shikimate 3-phosphate <=> Orthophosphate + 5-O-(1-Carboxyvinyl)-3-phosphoshikimate (R03460, EC 2.5.1.19). Catalysed by 3-phosphoshikimate 1-carboxyvinyltransferase: aroA (ACM1PE_04385).
7. 5-O-(1-Carboxyvinyl)-3-phosphoshikimate <=> Chorismate. 5-O-(1-Carboxyvinyl)-3-phosphoshikimate <=> Chorismate + Orthophosphate (R01714, EC 4.2.3.5). Catalysed by chorismate synthase: aroC (ACM1PE_06615).

Reaction sequence 7 (genes listed for only part of it):
1. L-Glutamate <=> L-Glutamyl-tRNA(Glu). tRNA(Glu) + L-Glutamate + ATP <=> L-Glutamyl-tRNA(Glu) + Diphosphate + AMP (R05578, EC 6.1.1.17). Catalysed by glutamyl-tRNA synthetase: gltX (ACM1PE_32425).
2. L-Glutamyl-tRNA(Glu) <=> (S)-4-Amino-5-oxopentanoate. L-Glutamyl-tRNA(Glu) + NADPH + H+ <=> (S)-4-Amino-5-oxopentanoate + tRNA(Glu) + NADP+ (R04109, EC 1.2.1.70). Catalysed by glutamyl-tRNA reductase: hemA (ACM1PE_31930).
3. (S)-4-Amino-5-oxopentanoate <=> 5-Aminolevulinate. Reaction R02272.
4. 5-Aminolevulinate <=> Porphobilinogen. 2 5-Aminolevulinate <=> Porphobilinogen + 2 H2O (R00036, EC 4.2.1.24). Catalysed by porphobilinogen synthase: hemB (ACM1PE_29555).
5. Porphobilinogen <=> Hydroxymethylbilane. Reaction R00084.
6. Hydroxymethylbilane <=> Uroporphyrinogen III. Reaction R03165.
7. Uroporphyrinogen III <=> Coproporphyrinogen III. Uroporphyrinogen III <=> Coproporphyrinogen III + 4 CO2 (R03197, EC 4.1.1.37). Catalysed by uroporphyrinogen decarboxylase: hemE (ACM1PE_27040).
8. Coproporphyrinogen III <=> Protoporphyrinogen IX. Coproporphyrinogen III + Oxygen <=> Protoporphyrinogen IX + 2 CO2 + 2 H2O (R03220, EC 1.3.3.3). Catalysed by coproporphyrinogen III oxidase: hemF (ACM1PE_06025).
9. Protoporphyrinogen IX => Protoporphyrin. Reaction R03222 or R09489 or R12605.
10. Protoporphyrin <=> Heme. Reaction R00310.

Reaction sequence 8 (genes listed for only part of it):
1. Ammonia <=> L-Glutamine. Reaction R00253.
2. L-Glutamine <=> Carbamoyl phosphate. 2 ATP + L-Glutamine + HCO3- + H2O <=> 2 ADP + Orthophosphate + L-Glutamate + Carbamoyl phosphate (R00575, EC 6.3.5.5). Catalysed by carbamoyl-phosphate synthase large subunit: carB (ACM1PE_20755); carbamoyl-phosphate synthase small subunit: carA (ACM1PE_20760).
3. Carbamoyl phosphate <=> L-Citrulline. Carbamoyl phosphate + L-Ornithine <=> Orthophosphate + L-Citrulline (R01398, EC 2.1.3.3). Catalysed by ornithine carbamoyltransferase: argF (ACM1PE_05645).
4. L-Citrulline <=> N-(L-Arginino)succinate. ATP + L-Citrulline + L-Aspartate <=> AMP + Diphosphate + N-(L-Arginino)succinate (R01954, EC 6.3.4.5). Catalysed by argininosuccinate synthase: argG (ACM1PE_05615).
5. N-(L-Arginino)succinate <=> L-Arginine. N-(L-Arginino)succinate <=> Fumarate + L-Arginine (R01086, EC 4.3.2.1). Catalysed by argininosuccinate lyase: argH (ACM1PE_09360).
6. L-Arginine <=> CO2 + Ammonia. Reaction R13308.

Further reactions:
  3-Oxo-OPC8-CoA <=> OPC6-CoA. OPC6-CoA + Acetyl-CoA <=> CoA + 3-Oxo-OPC8-CoA (R07891, EC 2.3.1.16). Catalysed by acetyl-CoA acyltransferase: ACM1PE_14040.
  3-Oxo-OPC6-CoA <=> OPC4-CoA. OPC4-CoA + Acetyl-CoA <=> CoA + 3-Oxo-OPC6-CoA (R07895, EC 2.3.1.16). Catalysed by acetyl-CoA acyltransferase: ACM1PE_14040.
  3-Oxo-OPC4-CoA <=> (+)-7-Isojasmonic acid CoA. (+)-7-Isojasmonic acid CoA + Acetyl-CoA <=> CoA + 3-Oxo-OPC4-CoA (R07899, EC 2.3.1.16). Catalysed by acetyl-CoA acyltransferase: ACM1PE_14040.
  Acetyl-CoA <=> Acetoacetyl-CoA. 2 Acetyl-CoA <=> CoA + Acetoacetyl-CoA (R00238, EC 2.3.1.16). Catalysed by acetyl-CoA acyltransferase: ACM1PE_14040.
  5-Phospho-alpha-D-ribose 1-diphosphate <=> 1-(5-Phospho-D-ribosyl)-ATP. 1-(5-Phospho-D-ribosyl)-ATP + Diphosphate <=> ATP + 5-Phospho-alpha-D-ribose 1-diphosphate (R01071, EC 2.4.2.17). Catalysed by ATP phosphoribosyltransferase: hisG (ACM1PE_28070).
  Phosphoribosyl-AMP <=> 5-(5-Phospho-D-ribosylaminoformimino)-1-(5-phosphoribosyl)-imidazole-4-carboxamide. Phosphoribosyl-AMP + H2O <=> 5-(5-Phospho-D-ribosylaminoformimino)-1-(5-phosphoribosyl)-imidazole-4-carboxamide (R04037, EC 3.5.4.19). Catalysed by phosphoribosyl-AMP cyclohydrolase: hisI (ACM1PE_28105).
  N-(5'-Phospho-D-1'-ribulosylformimino)-5-amino-1-(5''-phospho-D-ribosyl)-4-imidazolecarboxamide <=> D-erythro-1-(Imidazol-4-yl)glycerol 3-phosphate. N-(5'-Phospho-D-1'-ribulosylformimino)-5-amino-1-(5''-phospho-D-ribosyl)-4-imidazolecarboxamide + L-Glutamine <=> D-erythro-1-(Imidazol-4-yl)glycerol 3-phosphate + 1-(5'-Phosphoribosyl)-5-amino-4-imidazolecarboxamide + L-Glutamate (R04558, EC 4.3.2.10). Catalysed by imidazole glycerol-phosphate synthase subunit HisF: hisF (ACM1PE_28100).
  3-(Imidazol-4-yl)-2-oxopropyl phosphate <=> L-Histidinol phosphate. L-Histidinol phosphate + 2-Oxoglutarate <=> 3-(Imidazol-4-yl)-2-oxopropyl phosphate + L-Glutamate (R03243, EC 2.6.1.9). Catalysed by histidinol-phosphate aminotransferase: hisC.
  L-Histidinol <=> L-Histidinal. L-Histidinol + NAD+ <=> L-Histidinal + NADH + H+ (R03012, EC 1.1.1.23). Catalysed by histidinol dehydrogenase: hisD (ACM1PE_28075).
  L-Histidinal <=> L-Histidine. L-Histidinal + H2O + NAD+ <=> L-Histidine + NADH + H+ (R01163, EC 1.1.1.23). Catalysed by histidinol dehydrogenase: hisD.
  Hydrogen peroxide <=> Oxygen. 2 Hydrogen peroxide <=> Oxygen + 2 H2O (R00009, EC 1.11.1.6). Catalysed by catalase: ACM1PE_28965.
  Glycine <=> L-Serine. 5,10-Methylenetetrahydrofolate + Glycine + H2O <=> Tetrahydrofolate + L-Serine (R00945, EC 2.1.2.1). Catalysed by glycine hydroxymethyltransferase: glyA (ACM1PE_32550).
  Glycine <=> Ammonia. Glycine + Tetrahydrofolate + NAD+ <=> 5,10-Methylenetetrahydrofolate + Ammonia + CO2 + NADH + H+ (R01221, EC 1.4.1.27). Catalysed by glycine cleavage system T protein (aminomethyltransferase): gcvT (ACM1PE_23925); glycine cleavage system H protein: gcvH (ACM1PE_23920).
  GTP <=> 2,5-Diamino-6-(5-phospho-D-ribosylamino)pyrimidin-4(3H)-one. GTP + 4 H2O <=> Formate + 2,5-Diamino-6-(5-phospho-D-ribosylamino)pyrimidin-4(3H)-one + 2 Orthophosphate (R00425, EC 3.5.4.25). Catalysed by 3,4-dihydroxy 2-butanone 4-phosphate synthase / GTP cyclohydrolase II: ribBA (ACM1PE_23560).
  D-Ribulose 5-phosphate <=> L-3,4-Dihydroxybutan-2-one 4-phosphate. D-Ribulose 5-phosphate <=> L-3,4-Dihydroxybutan-2-one 4-phosphate + Formate (R07281, EC 4.1.99.12). Catalysed by 3,4-dihydroxy 2-butanone 4-phosphate synthase / GTP cyclohydrolase II: ribBA.
  5-Amino-6-(1-D-ribitylamino)uracil + L-3,4-Dihydroxybutan-2-one 4-phosphate <=> 6,7-Dimethyl-8-(D-ribityl)lumazine. 5-Amino-6-(1-D-ribitylamino)uracil + L-3,4-Dihydroxybutan-2-one 4-phosphate <=> 6,7-Dimethyl-8-(D-ribityl)lumazine + 2 H2O + Orthophosphate (R04457, EC 2.5.1.78). Catalysed by 6,7-dimethyl-8-ribityllumazine synthase: ribH (ACM1PE_23555).
  2-Polyprenyl-6-hydroxyphenol <=> 2-Polyprenyl-6-methoxyphenol. 2-Polyprenyl-6-hydroxyphenol + S-Adenosyl-L-methionine <=> 2-Polyprenyl-6-methoxyphenol + S-Adenosyl-L-homocysteine (R08769, EC 2.1.1.222). Catalysed by 2-polyprenyl-6-hydroxyphenyl methylase / 3-demethylubiquinone-9 3-methyltransferase: ubiG (ACM1PE_04350).
  3-Demethylubiquinol <=> Ubiquinol. S-Adenosyl-L-methionine + 3-Demethylubiquinol <=> S-Adenosyl-L-homocysteine + Ubiquinol (R12657, EC 2.1.1.64). Catalysed by 2-polyprenyl-6-hydroxyphenyl methylase / 3-demethylubiquinone-9 3-methyltransferase: ubiG.
  2-Phospho-4-(cytidine 5'-diphospho)-2-C-methyl-D-erythritol <=> 2-C-Methyl-D-erythritol 2,4-cyclodiphosphate. 2-Phospho-4-(cytidine 5'-diphospho)-2-C-methyl-D-erythritol <=> 2-C-Methyl-D-erythritol 2,4-cyclodiphosphate + CMP (R05637, EC 4.6.1.12). Catalysed by 2-C-methyl-D-erythritol 2,4-cyclodiphosphate synthase: ispF (ACM1PE_03070).
  2-C-Methyl-D-erythritol 2,4-cyclodiphosphate <=> 1-Hydroxy-2-methyl-2-butenyl 4-diphosphate. 2-C-Methyl-D-erythritol 2,4-cyclodiphosphate + 2 Reduced ferredoxin <=> 1-Hydroxy-2-methyl-2-butenyl 4-diphosphate + H2O + 2 Oxidized ferredoxin (R08689, EC 1.17.7.1). Catalysed by (E)-4-hydroxy-3-methylbut-2-enyl-diphosphate synthase: ispG (ACM1PE_06345).
  2-C-Methyl-D-erythritol 2,4-cyclodiphosphate <=> 1-Hydroxy-2-methyl-2-butenyl 4-diphosphate. 1-Hydroxy-2-methyl-2-butenyl 4-diphosphate + H2O + Oxidized flavodoxin <=> 2-C-Methyl-D-erythritol 2,4-cyclodiphosphate + Reduced flavodoxin (R10859, EC 1.17.7.3). Catalysed by (E)-4-hydroxy-3-methylbut-2-enyl-diphosphate synthase: ispG.
  Anthraniloyl-CoA <=> 2-Methylquinolin-4-ol. Anthraniloyl-CoA + 2 Malonyl-CoA <=> 2-Methylquinolin-4-ol + 3 CO2 + 3 CoA (R12049, EC 2.3.1.-). Catalysed by acyl carrier protein: acpP (ACM1PE_03530).
  L-Methionine <=> S-Adenosyl-L-methionine. Orthophosphate + Diphosphate + S-Adenosyl-L-methionine <=> ATP + L-Methionine + H2O (R00177, EC 2.5.1.6). Catalysed by S-adenosylmethionine synthetase: metK (ACM1PE_30215).
  2-Polyprenylphenol <=> 2-Polyprenyl-6-hydroxyphenol. 2-Polyprenylphenol + Prephenate + Acceptor <=> 2-Polyprenyl-6-hydroxyphenol + Phenylpyruvate + CO2 + Reduced acceptor (R13439, EC 1.97.1.15). Catalysed by 2-(all-trans-polyprenyl)phenol 6-hydroxylase (prephenate) UbiU: ubiU (ACM1PE_11070).
  5-Methoxy-2-methyl-3-(all-trans-polyprenyl)benzene-1,4-diol <=> 3-Demethylubiquinol. 5-Methoxy-2-methyl-3-(all-trans-polyprenyl)benzene-1,4-diol + Prephenate + Acceptor <=> 3-Demethylubiquinol + Phenylpyruvate + CO2 + Reduced acceptor (R13441, EC 1.97.1.15). Catalysed by 2-(all-trans-polyprenyl)phenol 6-hydroxylase (prephenate) UbiU: ubiU.
  L-Serine <=> O-Acetyl-L-serine. L-Serine + Acetyl-CoA <=> O-Acetyl-L-serine + CoA (R00586, EC 2.3.1.30). Catalysed by serine O-acetyltransferase: epsC (ACM1PE_18430).
  Chorismate <=> Anthranilate. Chorismate + Ammonia <=> Anthranilate + Pyruvate + H2O (R00985, EC 4.1.3.27). Catalysed by anthranilate synthase component I: trpE (ACM1PE_27230).
  Chorismate <=> Anthranilate. Chorismate + L-Glutamine <=> Anthranilate + Pyruvate + L-Glutamate (R00986, EC 4.1.3.27). Catalysed by anthranilate synthase component I: trpE.
  L-Aspartate <=> beta-Alanine. L-Aspartate <=> beta-Alanine + CO2 (R00489, EC 4.1.1.11). Catalysed by aspartate 1-decarboxylase: panD (ACM1PE_06235).
  (R)-Pantoate + beta-Alanine <=> Pantothenate. ATP + (R)-Pantoate + beta-Alanine <=> AMP + Diphosphate + Pantothenate (R02473, EC 6.3.2.1). Catalysed by pantoate--beta-alanine ligase: panC (ACM1PE_26135).
  O-Phospho-L-homoserine <=> L-Threonine. O-Phospho-L-homoserine + H2O <=> L-Threonine + Orthophosphate (R01466, EC 4.2.3.1). Catalysed by threonine synthase: thrC (ACM1PE_05290).
  dTDP-glucose <=> dTDP-4-oxo-6-deoxy-D-glucose. dTDP-glucose <=> dTDP-4-oxo-6-deoxy-D-glucose + H2O (R06513, EC 4.2.1.46). Catalysed by dTDP-glucose 4,6-dehydratase: rfbB (ACM1PE_30120).
  L-Arogenate <=> L-Phenylalanine. L-Arogenate <=> L-Phenylalanine + H2O + CO2 (R00691, EC 4.2.1.51). Catalysed by chorismate mutase / prephenate dehydratase: pheA.
  L-Glutamate + L-Cysteine => gamma-L-Glutamyl-L-cysteine. ATP + L-Glutamate + L-Cysteine <=> ADP + Orthophosphate + gamma-L-Glutamyl-L-cysteine (R00894, EC 6.3.2.2). Catalysed by glutamate---cysteine ligase: gshA (ACM1PE_26645).
  trans,trans-Farnesyl diphosphate <=> di-trans,poly-cis-Undecaprenyl diphosphate. trans,trans-Farnesyl diphosphate + 8 Isopentenyl diphosphate <=> di-trans,poly-cis-Undecaprenyl diphosphate + 8 Diphosphate (R06447, EC 2.5.1.31). Catalysed by undecaprenyl diphosphate synthase: uppS (ACM1PE_10155).
  trans,trans-Farnesyl diphosphate <=> all-trans-Octaprenyl diphosphate. trans,trans-Farnesyl diphosphate + 5 Isopentenyl diphosphate <=> all-trans-Octaprenyl diphosphate + 5 Diphosphate (R09248, EC 2.5.1.90). Catalysed by octaprenyl-diphosphate synthase: ispB (ACM1PE_31100).
  Acetyl-CoA <=> Malonyl-CoA. ATP + Acetyl-CoA + HCO3- <=> ADP + Orthophosphate + Malonyl-CoA (R00742, EC 6.4.1.2). Catalysed by acetyl-CoA carboxylase, biotin carboxylase subunit: accC (ACM1PE_32320); acetyl-CoA carboxylase carboxyl transferase subunit beta: accD (ACM1PE_03430); acetyl-CoA carboxylase biotin carboxyl carrier protein: accB (ACM1PE_32315).
  Propanoyl-CoA + Acetyl-CoA <=> 2-Methylacetoacetyl-CoA. Propanoyl-CoA + Acetyl-CoA <=> CoA + 2-Methylacetoacetyl-CoA (R00927, EC 2.3.1.16). Catalysed by acetyl-CoA acyltransferase: ACM1PE_14040.
  Malonyl-CoA <=> Dodecanoyl-[acyl-carrier protein]. Malonyl-CoA + Acetyl-CoA <=> Dodecanoyl-[acyl-carrier protein] (R11671). Catalysed by enoyl-[acyl-carrier protein] reductase I: fabI (ACM1PE_21285), fabI (ACM1PE_32655).
  Pyruvate <=> Phosphoenolpyruvate. ATP + Pyruvate + H2O <=> AMP + Phosphoenolpyruvate + Orthophosphate (R00199, EC 2.7.9.2). Catalysed by pyruvate, water dikinase: ppsA (ACM1PE_10230).
  Pyruvate <=> Phosphoenolpyruvate. ATP + Pyruvate <=> ADP + Phosphoenolpyruvate (R00200, EC 2.7.1.40). Catalysed by pyruvate kinase: pyk (ACM1PE_00695).
  Pyruvate <=> Acetyl-CoA. Pyruvate + CoA + NAD+ <=> Acetyl-CoA + CO2 + NADH + H+ (R00209, EC 1.2.1.104). Catalysed by pyruvate dehydrogenase E1 component: mdeB (ACM1PE_03970), aceE (ACM1PE_09710); pyruvate dehydrogenase E2 component (dihydrolipoyllysine-residue acetyltransferase): aceF (ACM1PE_09715).
  L-Tyrosine <=> 3-(4-Hydroxyphenyl)pyruvate. L-Tyrosine + 2-Oxoglutarate <=> 3-(4-Hydroxyphenyl)pyruvate + L-Glutamate (R00734, EC 2.6.1.9). Catalysed by histidinol-phosphate aminotransferase: hisC.
  2-Oxoglutarate <=> Succinyl-CoA. 2-Oxoglutarate + CoA + NAD+ <=> Succinyl-CoA + CO2 + NADH + H+ (R08549, EC 1.2.1.105). Catalysed by 2-oxoglutarate dehydrogenase E1 component: ACM1PE_04005; 2-oxoglutarate dehydrogenase E2 component (dihydrolipoamide succinyltransferase): odhB (ACM1PE_04010).
  L-Glutamate <=> L-Glutamyl 5-phosphate. ATP + L-Glutamate <=> ADP + L-Glutamyl 5-phosphate (R00239, EC 2.7.2.11). Catalysed by glutamate 5-kinase: proB (ACM1PE_31070).
  L-Glutamate <=> N-Acetyl-L-glutamate. Acetyl-CoA + L-Glutamate <=> CoA + N-Acetyl-L-glutamate (R00259, EC 2.3.1.1). Catalysed by amino-acid N-acetyltransferase: argA (ACM1PE_05835).
  N-Acetyl-L-glutamate <=> N-Acetyl-L-glutamate 5-phosphate. ATP + N-Acetyl-L-glutamate <=> ADP + N-Acetyl-L-glutamate 5-phosphate (R02649, EC 2.7.2.8). Catalysed by acetylglutamate kinase: argB (ACM1PE_30645).
  Uroporphyrinogen I <=> Coproporphyrinogen I. Uroporphyrinogen I <=> Coproporphyrinogen I + 4 CO2 (R04972, EC 4.1.1.37). Catalysed by uroporphyrinogen decarboxylase: hemE.
  Heme <=> Heme O. Heme + H2O + trans,trans-Farnesyl diphosphate <=> Heme O + Diphosphate (R07411, EC 2.5.1.141). Catalysed by heme o synthase: cyoE (ACM1PE_27905).
  L-Serine <=> O-Phospho-L-serine. O-Phospho-L-serine + H2O <=> L-Serine + Orthophosphate (R00582, EC 3.1.3.3). Catalysed by phosphoserine phosphatase: serB (ACM1PE_03055).
  O-Phospho-L-serine <=> 3-Phosphonooxypyruvate. O-Phospho-L-serine + 2-Oxoglutarate <=> 3-Phosphonooxypyruvate + L-Glutamate (R04173, EC 2.6.1.52). Catalysed by phosphoserine aminotransferase: serC (ACM1PE_04365).
  L-Cystathionine <=> L-Homocysteine. L-Cystathionine + H2O <=> L-Homocysteine + Ammonia + Pyruvate (R01286, EC 4.4.1.13). Catalysed by cysteine-S-conjugate beta-lyase: metC (ACM1PE_28415).
  L-Homocysteine <=> L-Methionine. 5-Methyltetrahydrofolate + L-Homocysteine <=> Tetrahydrofolate + L-Methionine (R00946, EC 2.1.1.13). Catalysed by 5-methyltetrahydrofolate--homocysteine methyltransferase: metH (ACM1PE_26445).
  2-(2'-Methylthio)ethylmalic acid <=> 3-(2'-Methylthio)ethylmalic acid (R08620, EC 4.2.1.170). Catalysed by 3-isopropylmalate/(R)-2-methylmalate dehydratase large subunit: leuC.
  2-Phospho-D-glycerate <=> Phosphoenolpyruvate. 2-Phospho-D-glycerate <=> Phosphoenolpyruvate + H2O (R00658, EC 4.2.1.11). Catalysed by enolase 1/2/3: eno (ACM1PE_03840).
  2-Phospho-D-glycerate <=> 3-Phospho-D-glycerate (R01518, EC 5.4.2.11). Catalysed by 2,3-bisphosphoglycerate-dependent phosphoglycerate mutase: gpmA (ACM1PE_31005).
  Ammonia <=> L-Glutamine. L-Glutamine + H2O <=> L-Glutamate + Ammonia (R00256, EC 6.3.5.5). Catalysed by carbamoyl-phosphate synthase large subunit: carB; carbamoyl-phosphate synthase small subunit: carA.
  L-Proline <=> (S)-1-Pyrroline-5-carboxylate. L-Proline + Quinone <=> (S)-1-Pyrroline-5-carboxylate + Hydroquinone (R01253, EC 1.5.5.2). Catalysed by RHH-type transcriptional regulator, proline utilization regulon repressor / proline dehydrogenase / delta 1-pyrroline-5-carboxylate dehydrogenase: putA (ACM1PE_16390).
  ATP + Glycerol <=> ADP + sn-Glycerol 3-phosphate (R00847, EC 2.7.1.30). Catalysed by glycerol kinase: glpK (ACM1PE_26155).
  Phosphatidylserine <=> Phosphatidylethanolamine. Phosphatidylserine <=> Phosphatidylethanolamine + CO2 (R02055, EC 4.1.1.65). Catalysed by phosphatidylserine decarboxylase: asd (ACM1PE_12165).
  ADP <=> ATP. ATP + NDP <=> ADP + Nucleoside triphosphate (R00331, EC 2.7.4.6). Catalysed by nucleoside-diphosphate kinase: ndk (ACM1PE_06330).
  L-Ornithine <=> L-Glutamate 5-semialdehyde. L-Ornithine + 2-Oxoglutarate <=> L-Glutamate 5-semialdehyde + L-Glutamate (R00667, EC 2.6.1.13). Catalysed by ornithine--oxo-acid transaminase: rocD (ACM1PE_12200).
  N-Acetyl-L-glutamate 5-semialdehyde <=> N-Acetyl-L-glutamate 5-phosphate. N-Acetyl-L-glutamate 5-semialdehyde + Orthophosphate + NADP+ <=> N-Acetyl-L-glutamate 5-phosphate + NADPH + H+ (R03443, EC 1.2.1.38). Catalysed by N-acetyl-gamma-glutamyl-phosphate reductase: argC (ACM1PE_32510).
  D-Fructose 1,6-bisphosphate <=> Glycerone phosphate + D-Glyceraldehyde 3-phosphate (R01068, EC 4.1.2.13). Catalysed by fructose-bisphosphate aldolase, class II: fba (ACM1PE_21045).
  D-Glyceraldehyde 3-phosphate <=> Glycerone phosphate (R01015, EC 5.3.1.1). Catalysed by triosephosphate isomerase (TIM): tpiA (ACM1PE_02195).
  D-Glyceraldehyde 3-phosphate <=> 3-Phospho-D-glyceroyl phosphate. D-Glyceraldehyde 3-phosphate + Orthophosphate + NAD+ <=> 3-Phospho-D-glyceroyl phosphate + NADH + H+ (R01061, EC 1.2.1.12). Catalysed by glyceraldehyde 3-phosphate dehydrogenase (phosphorylating): gap (ACM1PE_21300).
  D-Glyceraldehyde 3-phosphate + D-Fructose 6-phosphate <=> D-Erythrose 4-phosphate + D-Xylulose 5-phosphate. D-Fructose 6-phosphate + D-Glyceraldehyde 3-phosphate <=> D-Erythrose 4-phosphate + D-Xylulose 5-phosphate (R01067, EC 2.2.1.1). Catalysed by transketolase: tkt (ACM1PE_21305).
  D-Glyceraldehyde 3-phosphate + Sedoheptulose 7-phosphate <=> D-Xylulose 5-phosphate + D-Ribose 5-phosphate. Sedoheptulose 7-phosphate + D-Glyceraldehyde 3-phosphate <=> D-Ribose 5-phosphate + D-Xylulose 5-phosphate (R01641, EC 2.2.1.1). Catalysed by transketolase: tkt.
  D-Ribose 5-phosphate <=> D-Ribulose 5-phosphate (R01056, EC 5.3.1.6). Catalysed by ribose 5-phosphate isomerase A: rpiA (ACM1PE_05815).
  2-Oxoadipate <=> Glutaryl-CoA. 2-Oxoadipate + CoA + NAD+ <=> Glutaryl-CoA + CO2 + NADH + H+ (R01933, EC 1.2.1.-). Catalysed by 2-oxoglutarate dehydrogenase E2 component (dihydrolipoamide succinyltransferase): odhB.
  L-Arginine <=> Agmatine. L-Arginine <=> Agmatine + CO2 (R00566, EC 4.1.1.19). Catalysed by arginine decarboxylase: ACM1PE_23945.
  Isocitrate <=> Oxalosuccinate. Isocitrate + NADP+ <=> Oxalosuccinate + NADPH + H+ (R01899, EC 1.1.1.42). Catalysed by isocitrate dehydrogenase: icd (ACM1PE_01765).
  Oxalosuccinate <=> 2-Oxoglutarate. Oxalosuccinate <=> 2-Oxoglutarate + CO2 (R00268, EC 1.1.1.42). Catalysed by isocitrate dehydrogenase: icd.
  (S)-Malate <=> Fumarate. (S)-Malate <=> Fumarate + H2O (R01082, EC 4.2.1.2). Catalysed by fumarate hydratase, class II: fumC (ACM1PE_00900).
  Starch <=> D-Glucose 1-phosphate. Starch + Orthophosphate <=> Amylose + D-Glucose 1-phosphate (R02111, EC 2.4.1.1). Catalysed by 4-alpha-glucanotransferase: malQ (ACM1PE_11955).
  L-Homoserine <=> O-Succinyl-L-homoserine. Succinyl-CoA + L-Homoserine <=> CoA + O-Succinyl-L-homoserine (R01777, EC 2.3.1.46). Catalysed by homoserine O-acetyltransferase/O-succinyltransferase: metX (ACM1PE_26590).
  Succinate <=> Succinyl-CoA. ATP + Succinate + CoA <=> ADP + Orthophosphate + Succinyl-CoA (R00405, EC 6.2.1.5). Catalysed by succinyl-CoA synthetase alpha subunit: sucD (ACM1PE_05155); succinyl-CoA synthetase beta subunit: sucC (ACM1PE_05150).
  Succinate <=> Fumarate. Quinone + Succinate <=> Hydroquinone + Fumarate (R02164, EC 1.3.5.1). Catalysed by succinate dehydrogenase flavoprotein subunit: sdhA (ACM1PE_03935); succinate dehydrogenase membrane anchor subunit: sdhD (ACM1PE_03930).
  Aminofructose 6-phosphate <=> Iminoerythrose 4-phosphate. Aminofructose 6-phosphate + D-Ribose 5-phosphate <=> Iminoerythrose 4-phosphate + Sedoheptulose 7-phosphate (R06590, EC 2.2.1.1). Catalysed by transketolase: tkt.
  IMP <=> 1-(5'-Phosphoribosyl)-5-formamido-4-imidazolecarboxamide. IMP + H2O <=> 1-(5'-Phosphoribosyl)-5-formamido-4-imidazolecarboxamide (R01127, EC 3.5.4.10). Catalysed by phosphoribosylaminoimidazolecarboxamide formyltransferase / IMP cyclohydrolase: purH (ACM1PE_01270).
  Xanthosine 5'-phosphate <=> Xanthosine. Xanthosine 5'-phosphate + H2O <=> Xanthosine + Orthophosphate (R02719, EC 3.1.3.5). Catalysed by 5'/3'-nucleotidase: surE (ACM1PE_12810).
  Sulfate <=> Adenylyl sulfate. ATP + Sulfate <=> Diphosphate + Adenylyl sulfate (R00529, EC 2.7.7.4). Catalysed by sulfate adenylyltransferase subunit 2: cysD (ACM1PE_04520).
  L-Asparagine <=> L-Aspartate. ATP + L-Aspartate + L-Glutamine + H2O <=> AMP + Diphosphate + L-Asparagine + L-Glutamate (R00578, EC 6.3.5.4). Catalysed by asparagine synthase (glutamine-hydrolysing): asnB (ACM1PE_23805).
  5-Phosphoribosylamine <=> 5-Phospho-alpha-D-ribose 1-diphosphate. 5-Phosphoribosylamine + Diphosphate + L-Glutamate <=> L-Glutamine + 5-Phospho-alpha-D-ribose 1-diphosphate + H2O (R01072, EC 2.4.2.14). Catalysed by amidophosphoribosyltransferase: purF (ACM1PE_10105).
  Butanoyl-CoA <=> Crotonoyl-CoA. Butanoyl-CoA + NAD+ <=> Crotonoyl-CoA + NADH + H+ (R01171, EC 1.3.1.44). Catalysed by enoyl-[acyl-carrier protein] reductase / trans-2-enoyl-CoA reductase (NAD+): fabV (ACM1PE_12700).
  (S)-3-Hydroxybutanoyl-CoA <=> Crotonoyl-CoA. (S)-3-Hydroxybutanoyl-CoA <=> Crotonoyl-CoA + H2O (R03026, EC 4.2.1.17). Catalysed by enoyl-CoA hydratase: ACM1PE_27100.
  5'-Phosphoribosyl-N-formylglycinamide <=> 2-(Formamido)-N1-(5'-phosphoribosyl)acetamidine. ATP + 5'-Phosphoribosyl-N-formylglycinamide + L-Glutamine + H2O <=> ADP + Orthophosphate + 2-(Formamido)-N1-(5'-phosphoribosyl)acetamidine + L-Glutamate (R04463, EC 6.3.5.3). Catalysed by phosphoribosylformylglycinamidine synthase: purL (ACM1PE_15445).
  2-(Formamido)-N1-(5'-phosphoribosyl)acetamidine <=> Aminoimidazole ribotide. ATP + 2-(Formamido)-N1-(5'-phosphoribosyl)acetamidine <=> ADP + Orthophosphate + Aminoimidazole ribotide (R04208, EC 6.3.3.1). Catalysed by phosphoribosylformylglycinamidine cyclo-ligase: purM (ACM1PE_00870).
  1-(5-Phospho-D-ribosyl)-5-amino-4-imidazolecarboxylate <=> 1-(5'-Phosphoribosyl)-5-amino-4-(N-succinocarboxamide)-imidazole. ATP + 1-(5-Phospho-D-ribosyl)-5-amino-4-imidazolecarboxylate + L-Aspartate <=> ADP + Orthophosphate + 1-(5'-Phosphoribosyl)-5-amino-4-(N-succinocarboxamide)-imidazole (R04591, EC 6.3.2.6). Catalysed by phosphoribosylaminoimidazole-succinocarboxamide synthase: ACM1PE_21035.
  1-(5'-Phosphoribosyl)-5-amino-4-(N-succinocarboxamide)-imidazole <=> 1-(5'-Phosphoribosyl)-5-amino-4-imidazolecarboxamide. 1-(5'-Phosphoribosyl)-5-amino-4-(N-succinocarboxamide)-imidazole <=> Fumarate + 1-(5'-Phosphoribosyl)-5-amino-4-imidazolecarboxamide (R04559, EC 4.3.2.2). Catalysed by adenylosuccinate lyase: purB (ACM1PE_05395).
  1-(5'-Phosphoribosyl)-5-amino-4-imidazolecarboxamide <=> 1-(5'-Phosphoribosyl)-5-formamido-4-imidazolecarboxamide. 10-Formyltetrahydrofolate + 1-(5'-Phosphoribosyl)-5-amino-4-imidazolecarboxamide <=> Tetrahydrofolate + 1-(5'-Phosphoribosyl)-5-formamido-4-imidazolecarboxamide (R04560, EC 2.1.2.3). Catalysed by phosphoribosylaminoimidazolecarboxamide formyltransferase / IMP cyclohydrolase: purH.
  (2S,3S)-3-Hydroxy-2-methylbutanoyl-CoA <=> 2-Methylbut-2-enoyl-CoA. (2S,3S)-3-Hydroxy-2-methylbutanoyl-CoA <=> 2-Methylbut-2-enoyl-CoA + H2O (R04204, EC 4.2.1.17). Catalysed by enoyl-CoA hydratase: ACM1PE_27100.
  2-Octaprenyl-3-methyl-5-hydroxy-6-methoxy-1,4-benzoquinone <=> Ubiquinone-8. 2-Octaprenyl-3-methyl-5-hydroxy-6-methoxy-1,4-benzoquinone + S-Adenosyl-L-methionine <=> Ubiquinone-8 + S-Adenosyl-L-homocysteine (R05614, EC 2.1.1.64). Catalysed by 2-polyprenyl-6-hydroxyphenyl methylase / 3-demethylubiquinone-9 3-methyltransferase: ubiG.
  UDP-glucose <=> D-Glucose 1-phosphate. UTP + D-Glucose 1-phosphate <=> Diphosphate + UDP-glucose (R00289, EC 2.7.7.9). Catalysed by UTP--glucose-1-phosphate uridylyltransferase: galU (ACM1PE_01345).

Other genes on the map:
  plsX (ACM1PE_03510): phosphate acyltransferase [K03621; EC 2.3.1.274]

Name of this pathway: Biosynthesis of secondary metabolites - Achromobacter sp. PD1
KEGG pathway acpd01110
Class: Pathway map

Modules complete in this genome:
  Valine/isoleucine biosynthesis, pyruvate => valine / 2-oxobutanoate => isoleucine (M00019)
  Phenylalanine biosynthesis, chorismate => phenylpyruvate => phenylalanine (M00024)
  Glyoxylate cycle (M00012)
  Leucine biosynthesis, 2-oxoisovalerate => 2-oxoisocaproate (M00432)
